One subsystem of Subdoligranulum_variabile (ChildrenGutMicrobialGEMs), a genome-scale metabolic model of Subdoligranulum variabile: 10 reactions.

reaction | equation | compartment | EC | gene rule | PMID
Phosphoenolpyruvate:D-erythrose-4-phosphate | H2O + D-Erythrose4-phosphate + Phosphoenolpyruvate -> H+ + Phosphate + DAHP | cytosol | 2.5.1.54 | - | -
2-Dehydro-3-deoxy-D-arabino-heptonate 7-phosphate phosphate-lyase | DAHP -> H+ + Phosphate + 5-Dehydroquinate | cytosol | 4.2.3.4 | - | -
L-Aspartate:2-oxoglutarate aminotransferase | Oxaloacetate + Pretyrosine <-> L-Aspartate + Prephenate | cytosol | 2.6.1.57 | - | -
Prephenate hydro-lyase (decarboxylating) | H+ + Prephenate <-> CO2 + H2O + Phenylpyruvate | cytosol | 4.2.1.51 | - | -
Prephenate:NADP+ oxidoreductase(decarboxylating) | NADP + Prephenate -> CO2 + NADPH + p-hydroxyphenylpyruvate | cytosol | 1.3.1.13 | - | -
Prephenate:NAD+ oxidoreductase(decarboxylating) | NAD + Prephenate -> CO2 + NADH + p-hydroxyphenylpyruvate | cytosol | 1.3.1.12 | - | -
Chorismate pyruvatemutase | Prephenate -> Chorismate | cytosol | 5.4.99.5 | unknown gene | -
5-O-(1-Carboxyvinyl)-3-phosphoshikimate phosphate-lyase | 5-O--1-Carboxyvinyl-3-phosphoshikimate -> H+ + Phosphate + Chorismate | cytosol | 4.2.3.5 | - | -
ATP:shikimate 3-phosphotransferase | ATP + Shikimate <-> ADP + 3-phosphoshikimate | cytosol | 2.7.1.71 | - | -
Shikimate:NADP+ 5-oxidoreductase | NADP + Shikimate <-> H+ + NADPH + 3-Dehydroshikimate | cytosol | 1.1.1.25 | - | -

Subsystem: Phenylalanine, tyrosine and tryptophan biosynthesis